Path2Models BMID000000140531: genome-scale metabolic model of Escherichia coli O127:H6 (strain E2348/69 / EPEC)
Generated automatically from KEGG and MetaCyc with the SuBliMinaL Toolbox for the Path2Models project (PMID 24180668). The file also holds 2098 placeholder transport steps without genes, one for each metabolite, which are not listed.

The model has 2292 reactions, 4135 metabolites and 2012 genes. Metabolites by compartment: intracellular 2051, extracellular 2051, biomass 33.
The model assigns no subsystems; reactions are grouped by the KEGG pathway of their KEGG reaction, so a group may be only a fragment of its pathway. Arrows are two-way because the pipeline did not curate directions.

Subsystems (reactions, genes):
- Reactions with no subsystem: 931, 727
- Purine metabolism: 112, 160
- Pyrimidine metabolism: 91, 95
- Arginine and proline metabolism: 56, 87
- Glycolysis / Gluconeogenesis: 48, 97
- Amino sugar and nucleotide sugar metabolism: 47, 83
- Pyruvate metabolism: 44, 97
- Fatty acid biosynthesis: 43, 16
- Cysteine and methionine metabolism: 42, 50
- Glyoxylate and dicarboxylate metabolism: 37, 74
- Glycine, serine and threonine metabolism: 36, 63
- Starch and sucrose metabolism: 36, 52
- Fructose and mannose metabolism: 35, 80
- Galactose metabolism: 35, 51
- Porphyrin and chlorophyll metabolism: 35, 43
- Pentose phosphate pathway: 34, 71
- Fatty acid degradation: 34, 26
- Phenylalanine, tyrosine and tryptophan biosynthesis: 34, 42
- Methane metabolism: 32, 85
- Alanine, aspartate and glutamate metabolism: 32, 66
- Glycerophospholipid metabolism: 30, 46
- Carbon fixation pathways in prokaryotes: 29, 82
- Ubiquinone and other terpenoid-quinone biosynthesis: 29, 35
- Folate biosynthesis: 29, 33
- Nicotinate and nicotinamide metabolism: 29, 38
- Pentose and glucuronate interconversions: 28, 47
- One carbon pool by folate: 26, 25
- Citrate cycle (TCA cycle): 25, 55
- Butanoate metabolism: 25, 53
- Fatty acid elongation: 25, 14
- Valine, leucine and isoleucine biosynthesis: 24, 32
- Propanoate metabolism: 23, 50
- Pantothenate and CoA biosynthesis: 23, 45
- Aminoacyl-tRNA biosynthesis: 23, 51
- Glutathione metabolism: 22, 30
- Lipopolysaccharide biosynthesis: 22, 30
- Nitrogen metabolism: 21, 43
- Carbon fixation in photosynthetic organisms: 20, 54
- Valine, leucine and isoleucine degradation: 18, 19
- Vitamin B6 metabolism: 18, 17
- Biotin metabolism: 18, 17
- Sulfur metabolism: 17, 27
- Terpenoid backbone biosynthesis: 16, 25
- Lysine biosynthesis: 16, 30
- Ascorbate and aldarate metabolism: 15, 33
- Peptidoglycan biosynthesis: 14, 25
- Selenocompound metabolism: 14, 23
- Thiamine metabolism: 14, 17
- Riboflavin metabolism: 13, 18
- Glycerolipid metabolism: 12, 25
- Phenylalanine metabolism: 12, 23
- Tryptophan metabolism: 11, 16
- Biosynthesis of unsaturated fatty acids: 10, 14
- Cyanoamino acid metabolism: 10, 15
- Histidine metabolism: 10, 16
- beta-Alanine metabolism: 9, 16
- Lysine degradation: 8, 13
- C5-Branched dibasic acid metabolism: 8, 21
- Taurine and hypotaurine metabolism: 8, 17
- Benzoate degradation: 7, 14
- Aminobenzoate degradation: 7, 12
- Tyrosine metabolism: 7, 16
- D-Glutamine and D-glutamate metabolism: 7, 24
- Inositol phosphate metabolism: 6, 6
- Chlorocyclohexane and chlorobenzene degradation: 6, 2
- Phosphonate and phosphinate metabolism: 6, 9
- Streptomycin biosynthesis: 6, 9
- alpha-Linolenic acid metabolism: 6, 7
- Lipoic acid metabolism: 6, 4
- Steroid degradation: 6, 0
- Tropane, piperidine and pyridine alkaloid biosynthesis: 5, 8
- Xylene degradation: 5, 7
- Geraniol degradation: 4, 4
- Ether lipid metabolism: 4, 1
- Arachidonic acid metabolism: 4, 3
- Sphingolipid metabolism: 4, 3
- Nitrotoluene degradation: 4, 7
- Phenylpropanoid biosynthesis: 4, 2
- Biosynthesis of siderophore group nonribosomal peptides: 3, 8
- Glucosinolate biosynthesis: 3, 4
- Butirosin and neomycin biosynthesis: 3, 5
- Toluene degradation: 3, 3
- Retinol metabolism: 3, 3
- Styrene degradation: 3, 3
- Novobiocin biosynthesis: 2, 5
- Isoquinoline alkaloid biosynthesis: 2, 3
- Dioxin degradation: 2, 6
- Fluorobenzoate degradation: 2, 2
- D-Alanine metabolism: 2, 8
- Polyketide sugar unit biosynthesis: 2, 4
- Linoleic acid metabolism: 2, 2
- Chloroalkane and chloroalkene degradation: 2, 4
- Naphthalene degradation: 2, 4
- Limonene and pinene degradation: 2, 2
- Caprolactam degradation: 2, 2
- Synthesis and degradation of ketone bodies: 1, 2
- Benzoxazinoid biosynthesis: 1, 3
- Biosynthesis of vancomycin group antibiotics: 1, 2
- Tetracycline biosynthesis: 1, 4
- Aflatoxin biosynthesis: 1, 4
- Biosynthesis of type II polyketide products: 1, 2
- Zeatin biosynthesis: 1, 1
- Glycosaminoglycan degradation: 1, 1
- Penicillin and cephalosporin biosynthesis: 1, 1
- Biosynthesis of ansamycins: 1, 3
- Bisphenol degradation: 1, 1
- Ethylbenzene degradation: 1, 4
- D-Arginine and D-ornithine metabolism: 1, 0
- Primary bile acid biosynthesis: 1, 0

Biomass reaction BIOMASS_REACTION: glycine + L-tyrosine zwitterion + L-aspartate(1-) + L-lysinium(1+) + L-threonine zwitterion + L-isoleucine zwitterion + L-leucine zwitterion + L-valine zwitterion + L-argininium(1+) + L-asparagine zwitterion + glutamate(1-) + L-glutamine zwitterion + L-proline + L-histidine zwitterion + L-alanine zwitterion + L-serine + L-cysteine zwitterion + L-methionine zwitterion + L-phenylalanine + L-tryptophan zwitterion + AMP + GMP(3-) + CMP + UMP(2-) + dAMP + dGMP(2-) + dCMP(2-) + dTMP + glycogen + ATP => ADP + phosphate + biomass